FuL2_transposed_filled_constrained (YahyaFarooqi/AntiGEM): genome-scale metabolic model of Bacillus subtilis subsp. subtilis str. 168
File FuL2_transposed_filled_constrained.xml in the GitHub repository YahyaFarooqi/AntiGEM.

The model has 356 reactions, 361 metabolites and 354 genes. Metabolites by compartment: cytosol 338, extracellular space 23.
The model file names no subsystems; reactions are grouped by the subsystem or pathway that their identifiers have in BiGG, VMH, KEGG or MetaCyc, so a group may be only a fragment of its pathway.

Subsystems (reactions, genes):
- Nucleotide Salvage Pathway: 29, 25
- Lipids: 28, 21
- Cofactor and Prosthetic Group Biosynthesis: 24, 24
- Exchange and demand reactions: 18, 0
- Membrane Lipid Metabolism: 17, 10
- Purine and Pyrimidine Biosynthesis: 17, 16
- Cell Envelope Biosynthesis: 17, 18
- Valine, leucine, and isoleucine metabolism: 15, 14
- Transport: 12, 19
- Tyrosine, Tryptophan, and Phenylalanine Metabolism: 12, 13
- Arginine and proline metabolism: 11, 16
- Glycolysis / Gluconeogenesis: 10, 14
- Transport, extracellular: 9, 4
- Amino acids and related molecules: 9, 10
- Threonine and Lysine Metabolism: 9, 11
- Cell wall: 9, 13
- Folate Metabolism: 8, 10
- Histidine metabolism: 7, 6
- Citric Acid Cycle: 7, 12
- Methionine Metabolism: 7, 6
- Fatty acid synthesis: 7, 9
- Alternate Carbon Metabolism: 6, 5
- Fatty Acid Degradation: 5, 9
- Pentose phosphate pathway: 5, 4
- Alanine and Aspartate Metabolism: 4, 6
- Glycine and Serine Metabolism: 4, 4
- Nucleotides and nucleic acids: 4, 6
- Membrane bioenergetics: 3, 10
- Valine, leucine and isoleucine degradation: 3, 4
- Purine metabolism: 2, 1
- Pyruvate metabolism: 2, 2
- Nitrogen metabolism: 2, 1
- Coenzymes and prosthetic groups: 2, 2
- Biomass and maintenance functions: 2, 0
- Oxidative Phosphorylation: 2, 12
- Nucleotide Metabolism: 2, 2
- Terpenoid backbone biosynthesis: 2, 0
- Teichoic acid biosynthesis: 2, 3
- Glutamate metabolism: 2, 3
- Anaplerotic Reactions: 2, 2
- Ubiquinone and other terpenoid-quinone biosynthesis: 1, 1
- Methane metabolism: 1, 4
- Carbohydrate Metabolism: 1, 1
- Sulfur metabolism: 1, 1
- Alternate Carbon, Butanediol Metabolism: 1, 7
- Purine metabolism (De novo): 1, 2
- Glycerolipid metabolism: 1, 2
- ROS Detoxification: 1, 3
- Cholesterol metabolism: 1, 0
- Folate biosynthesis: 1, 1
- Butanoate metabolism: 1, 0
- Glycerophospholipid metabolism: 1, 1
- Pyrimidine metabolism: 1, 1
- Nucleotides: 1, 1
- Carbohydrates and related molecules: 1, 3
- Phosphate and sulfur: 1, 2
- Aminosugars metabolism: 1, 2
- Glyoxylate and dicarboxylate metabolism: 1, 3

Biomass reaction B subtilis biomass  demand: 0.000367 10-Formyltetrahydrofolate + 0.266902 L-Alanine + 0.00467 AMP + 0.193021 L-Arginine + 0.147987 L-Asparagine + 0.148014 L-Aspartate + 105.053 ATP + 0.003205 Calcium + 5e-06 Cardiolipin B subtilis + 0.000251 CDP + 0.001042 CMP + 0.038902 CTP + 0.05699 L-Cysteine + 0.00011 Diglucosyl 1 2 diacylglycerol + 0.022982 DATP + 0.01738 DCTP + 0.017398 DGTP + 0.022899 DTTP + 0.00345 Iron (Fe3+) + 0.00018 GDP + 0.260335 L-Glutamine + 0.260378 L-Glutamate + 0.408288 Glycine + 0.000503 GMP + 0.003624 Glycerol teichoic acid n45 unlinked unsubstituted + 0.002347 Glycerol teichoic acid n45 unlinked D ala substituted + 0.001819 Glycerol teichoic acid n45 unlinked glucose substituted + 0.062667 GTP + 105 H2O + 0.081739 L-Histidine + 0.269905 L-Isoleucine + 0.706312 Potassium + 0.346445 L-Leucine + 7e-06 Lipoteichoic acid n24 linked glucose substituted + 6e-06 Lipoteichoic acid n24 linked N acetyl D glucosamine + 1.8e-05 Lipoteichoic acid n24 linked D alanine substituted + 1.5e-05 Lipoteichoic acid n24 linked unsubstituted + 0.323093 L-Lysine + 2.2e-05 Lysylphophatidylglycerol + 8.6e-05 Monoglucosyl 1 2 diacylglycerol + 0.113326 L-Methionine + 0.101714 Magnesium + 0.000266 Menaquinol 7 + 0.016164 Nicotinamide adenine dinucleotide + 0.000934 Nicotinamide adenine dinucleotide phosphate + 0.000216 Nicotinamide adenine dinucleotide phosphate - reduced + 0.101817 Peptidoglycan subunit of Bacillus subtilis + 0.000176 Phosphatidylglycerol B subtils + 0.175939 L-Phenylalanine + 0.000918 Diphosphate + 0.160642 L-Proline + 0.00056 Phosphatidylethanolamine B subtilis + 0.216213 L-Serine + 6.6e-05 Triglucosyl 1 2 diacylglycerol + 0.003112 Minor teichoic acid acetylgalactosamine glucose phosphate n30 + 0.186317 L-Threonine + 0.054336 L-Tryptophan + 0.110824 L-Tyrosine + 0.041501 UTP + 0.306734 L-Valine => 104.997 ADP + 105 H+ + 104.986 Phosphate